AGORA2 Methyloversatilis universalis FAM5: Nitrogen metabolism
Organism: Methyloversatilis universalis FAM5
6 reactions and 3 genes.
Reactions are grouped by the subsystem they have in other AGORA2 strains.

reaction | equation | compartment | EC | gene rule | PMID
CBMTHL: carbamate hydro-lyase | Cyanate + H2O -> Carbamate | cytoplasm | 4.2.1.104 | g.3.peg.964 | -
CBMTHL2: carbamate hydro-lyase | Carbamate + 2 H+ <-> CO2 + Ammonium | cytoplasm | 4.2.1.104 | g.3.peg.964 | -
NODOx: nitric oxide dioxygenase | NADH + 2 Nitric oxide + 2 O2 -> H+ + NAD+ + 2 Nitrate | cytoplasm | 1.14.12.17 | 1000565.3.1721_87.peg | -
NTRARx: nitrate reductase NADH | H+ + NADH + Nitrate -> H2O + NAD+ + Nitrite | cytoplasm | 1.7.1.1 | 1000565.3.804_34.peg | -
NTRARy: nitrate reductase NADPH | H+ + NADPH + Nitrate -> H2O + NADP+ + Nitrite | cytoplasm | 1.7.1.3 | 1000565.3.804_34.peg | -
NODOy: nitric oxide dioxygenase | NADPH + 2 Nitric oxide + 2 O2 -> H+ + NADP+ + 2 Nitrate | cytoplasm | 1.14.12.17 | 1000565.3.1721_87.peg | -